# De Novo Triacylglycerol Biosynthesis TG(18:1(11Z)/18:1(11Z)/20:4(5Z,8Z,11Z,14Z)) (SMP0086191, PW087210)

Organism: Caenorhabditis elegans
Category: Metabolic

## Summary
A triglyceride (TG, triacylglycerol, TAG, or triacylglyceride) is an ester derived from glycerol and three fatty acids. Triglycerides are the main constituents of body fat in humans and other animals, as well as vegetable fat (Wikipedia). De novo biosynthesis of triglycerides is also known as the phosphatidic acid pathway. All membrane-localized enzymes are coloured dark green in the image. First, dihydroxyacetone phosphate (or glycerone phosphate) from glycolysis is used by the cytoplasmic enzyme glycerol-3-phosphate dehydrogenase [NAD(+)] to synthesize sn-glycerol 3-phosphate. Second, the mitochondrial outer membrane enzyme glycerol-3-phosphate acyltransferase esterifies an acyl-group to the sn-1 position of sn-glycerol 3-phosphate to form 1-acyl-sn-glycerol 3-phosphate (lysophosphatidic acid or LPA). The next three steps are localized to the endoplasmic reticulum membrane. The enzyme 1-acyl-sn-glycerol-3-phosphate acyltransferase converts LPA into phosphatidic acid (1,2-diacyl-sn-glycerol 3-phosphate) by esterifying an acyl-group to the sn-2 position of the glycerol backbone. Next, phosphatidate phosphatase catalyzes the conversion of phosphatidic acid into diacylglycerol. Last, the enzyme diacylglycerol O-acyltransferase synthesizes triacylglycerol from diacylglycerol and a fatty acyl-CoA.

## Proteins
Probable glycerol-3-phosphate dehydrogenase 2 (gpdh-2, P34517); O-acyltransferase (mboa-2, Q9NCE1); LiPIN (Mammalian lipodystrophy associated) homolog (lpin-1, Q9XXT5); Putative 1-acyl-sn-glycerol-3-phosphate acyltransferase acl-1 (acl-1, Q93841); Probable glycerol-3-phosphate acyltransferase, mitochondrial (acl-6, Q22949)

## Metabolites
Arachidonyl-CoA; Coenzyme A; DG(18:1(11Z)/18:1(11Z)/0:0); Dihydroxyacetone phosphate; Glycerol 3-phosphate; Hydrogen Ion; LPA(18:1(11Z)/0:0); NAD; NADH; PA(18:1(11Z)/18:1(11Z)); Phosphate; TG(18:1(11Z)/18:1(11Z)/20:4(5Z,8Z,11Z,14Z)); Water; cis-Vaccenoyl-CoA

## Reactions
1. NADH + Dihydroxyacetone phosphate + Hydrogen Ion => NAD + Glycerol 3-phosphate; catalysed by Glycerol-3-phosphate dehydrogenase [NAD(+)], cytoplasmic (gpdh-2)
2. Glycerol 3-phosphate + cis-Vaccenoyl-CoA => Coenzyme A + LPA(18:1(11Z)/0:0); catalysed by Probable glycerol-3-phosphate acyltransferase, mitochondrial (acl-6)
3. Transport: LPA(18:1(11Z)/0:0) [Mitochondrial Outer Membrane] => LPA(18:1(11Z)/0:0) [Endoplasmic Reticulum Membrane]
4. LPA(18:1(11Z)/0:0) + cis-Vaccenoyl-CoA => Coenzyme A + PA(18:1(11Z)/18:1(11Z)); catalysed by Putative 1-acyl-sn-glycerol-3-phosphate acyltransferase acl-1 (acl-1)
5. Water + PA(18:1(11Z)/18:1(11Z)) => Phosphate + DG(18:1(11Z)/18:1(11Z)/0:0); catalysed by LiPIN (Mammalian lipodystrophy associated) homolog (lpin-1)
6. Arachidonyl-CoA + DG(18:1(11Z)/18:1(11Z)/0:0) => TG(18:1(11Z)/18:1(11Z)/20:4(5Z,8Z,11Z,14Z)) + Coenzyme A; catalysed by O-acyltransferase (mboa-2)

## Linked pathways
Glycolysis via Dihydroxyacetone phosphate